Citric Acid Cycle in an organism or community that the file does not name
Subsystem of SRR9206212.asm1 (Gibbons-Lab/2021_microbiome_course_data), a genome-scale metabolic model of an organism or community that the file does not name. It holds 18 reactions and 27 genes.
The model file names no subsystems; reactions are grouped by the subsystem or pathway that their identifiers have in BiGG, VMH, KEGG or MetaCyc, so a group may be only a fragment of its pathway.

- Coenzyme A + S Succinyldihydrolipoamide -> Dihydrolipoamide + Succinyl-CoA in the cytosol. Oxoglutarate dehydrogenase (dihydrolipoamide S-succinyltransferase) (EC 2.3.1.61), encoded by k79_175_6 or k79_524_9.
- ATP + Coenzyme A + Succinate <-> ADP + Phosphate + Succinyl-CoA in the cytosol. Succinyl-CoA synthetase (ADP-forming) (EC 6.2.1.5), encoded by k79_41_2 or k79_635_4 or (k79_41_2 and k79_41_3).
- Flavin adenine dinucleotide reduced + Fumarate -> Flavin adenine dinucleotide oxidized + Succinate in the cytosol. FRD (EC 1.3.5.1), encoded by k79_227_11 or (k79_227_11 and k79_227_12).
- 2-Demethylmenaquinol 8 + Fumarate -> 2-Demethylmenaquinone 8 + Succinate in the cytosol. Fumarate reductase (EC 1.3.99.1), encoded by k79_227_11.
- Fumarate + H2O <-> L-Malate in the cytosol. Fumarase (EC 4.2.1.2), encoded by k79_299_1 or k79_813_53.
- L-Malate + Nicotinamide adenine dinucleotide <-> H+ + Nicotinamide adenine dinucleotide - reduced + Oxaloacetate in the cytosol. Malate dehydrogenase (EC 1.1.1.299, 1.1.1.37), encoded by k79_812_43 or k79_923_27 or k79_993_2.
- Acetyl-CoA + H2O + Oxaloacetate -> Citrate + Coenzyme A + H+ in the cytosol. Citrate synthase (EC 2.3.3.1, 2.3.3.16, 2.3.3.3), encoded by k79_923_29.
- Citrate <-> Isocitrate in the cytosol. Aconitate hydratase (EC 4.2.1.3), encoded by k79_742_13 or k79_921_26.
- Cis-Aconitate + H2O <-> Isocitrate in the cytosol. Aconitase (half-reaction B, Isocitrate hydro-lyase) (EC 4.2.1.3), encoded by k79_742_14 or k79_921_26.
- Isocitrate + Nicotinamide adenine dinucleotide phosphate <-> 2-Oxoglutarate + CO2 + Nicotinamide adenine dinucleotide phosphate - reduced in the cytosol. Isocitrate dehydrogenase (NADP) (EC 1.1.1.42), encoded by k79_923_28.
- 2-Oxoglutarate + Coenzyme A + Nicotinamide adenine dinucleotide -> CO2 + Nicotinamide adenine dinucleotide - reduced + Succinyl-CoA in the cytosol. 2-Oxogluterate dehydrogenase (EC 1.2.1.52, 1.2.4.2, 1.8.1.4, 2.3.1.61), encoded by (k79_175_7 and k79_943_8) or (k79_524_10 and k79_524_9) or (k79_175_7 and k79_524_10 and k79_524_9) or (k79_434_19 and k79_524_10 and k79_524_9) or (k79_524_10 and k79_524_9 and k79_943_8).
- 2-Oxoglutarate + Coenzyme A + 2 Oxidized ferredoxin -> CO2 + 2 Reduced ferredoxin + H+ + Succinyl-CoA in the cytosol. MNXR84838, encoded by k79_524_10 or (k79_1114_59 and k79_1114_60).
- 2-Oxoglutarate + H+ -> CO2 + Succinic semialdehyde in the cytosol. 2 oxoglutarate decarboxylase (EC 4.1.1.71), encoded by k79_329_17 or k79_524_10 or k79_993_17.
- Citrate <-> Cis-Aconitate + H2O in the cytosol. Aconitase (half-reaction A, Citrate hydro-lyase) (EC 4.2.1.3), encoded by k79_742_14 or k79_921_26.
- L-Malate + Ubiquinone-8 -> Oxaloacetate + Ubiquinol-8 in the cytosol. Malate dehydrogenase (ubiquinone 8 as acceptor), encoded by k79_1030_1.
- L-Malate + Menaquinone 8 -> Menaquinol 8 + Oxaloacetate in the cytosol. Malate dehydrogenase (menaquinone 8 as acceptor), encoded by k79_1030_1.
- Fumarate + Menaquinol 8 -> Menaquinone 8 + Succinate in the cytosol. Fumarate reductase, encoded by k79_227_11.
- Flavin adenine dinucleotide reduced + Fumarate -> Flavin adenine dinucleotide oxidized + Succinate in the cytosol. Succinate dehydrogenase (EC 1.3.5.1), encoded by k79_227_11 or (k79_227_11 and k79_227_12) or (k79_227_10 and k79_227_11 and k79_227_12).

Genes: k79_742_13, k79_921_26, k79_742_14, k79_175_7, k79_943_8, k79_524_10, k79_524_9, k79_434_19, k79_175_6, k79_923_29, k79_227_11, k79_227_12, k79_299_1, k79_813_53, k79_923_28, k79_1114_59, k79_1114_60, k79_812_43, k79_923_27, k79_993_2, k79_1030_1, k79_329_17, k79_993_17, k79_227_10, k79_41_2, k79_635_4, k79_41_3